# Degradation of aromatic compounds - Corynebacterium uberis
KEGG pathway cuw01220
Organism: Corynebacterium uberis (Prokaryotes > Bacteria > Actinomycetota > Corynebacterium)
Derived from the reference map by orthology, which does not show that the pathway is active here.
Only part of this genome's gene assignments is listed here.
Class: Pathway map

[Reactions]
- 2-Hydroxy-5-carboxymethylmuconate semialdehyde => 5-Carboxymethyl-2-hydroxymuconate. 2-Hydroxy-5-carboxymethylmuconate semialdehyde + NAD+ + H2O <=> 5-Carboxymethyl-2-hydroxymuconate + NADH + H+ (R04418, EC 1.2.1.60). Catalysed by 5-carboxymethyl-2-hydroxymuconic-semialdehyde dehydrogenase: hpaE (LH390_08660).
